Cardiolipin Biosynthesis CL(i-12:0/16:0/22:0/i-22:0) (SMP0235247)

Organism: Homo sapiens
Category: Metabolite Pathway / Metabolic

Description:
Cardiolipin (CL) is an important component of the inner mitochondrial membrane where it constitutes about 20% of the total lipid composition. It is essential for the optimal function of numerous enzymes that are involved in mitochondrial energy metabolism (Wikipedia). Cardiolipin biosynthesis occurs mainly in the mitochondria, but there also exists an alternative synthesis route for CDP-diacylglycerol that takes place in the endoplasmic reticulum. This second route may supplement this pathway. All membrane-localized enzymes are coloured dark green in the image. First, dihydroxyacetone phosphate (or glycerone phosphate) from glycolysis is used by the cytosolic enzyme glycerol-3-phosphate dehydrogenase [NAD(+)] to synthesize sn-glycerol 3-phosphate. Second, the mitochondrial outer membrane enzyme glycerol-3-phosphate acyltransferase esterifies an acyl-group to the sn-1 position of sn-glycerol 3-phosphate to form 1-acyl-sn-glycerol 3-phosphate (lysophosphatidic acid or LPA). Third, the enzyme 1-acyl-sn-glycerol-3-phosphate acyltransferase converts LPA into phosphatidic acid (PA or 1,2-diacyl-sn-glycerol 3-phosphate) by esterifying an acyl-group to the sn-2 position of the glycerol backbone. PA is then transferred to the inner mitochondrial membrane to continue cardiolipin synthesis. Fourth, magnesium-dependent phosphatidate cytidylyltransferase catalyzes the conversion of PA into CDP-diacylglycerol. Fifth, CDP-diacylglycerol--glycerol-3-phosphate 3-phosphatidyltransferase synthesizes phosphatidylglycerophosphate (PGP). Sixth, phosphatidylglycerophosphatase and protein-tyrosine phosphatase dephosphorylates PGP to form phosphatidylglycerol (PG). Last, cardiolipin synthase catalyzes the synthesis of cardiolipin by transferring a phosphatidyl group from a second CDP-diacylglycerol to PG. It requires a divalent metal cation cofactor.

Reactions among these elements:
1. Dihydroxyacetone phosphate + NADH => Glycerol 3-phosphate + NAD; catalyst: Glycerol-3-phosphate dehydrogenase [NAD(+)], cytoplasmic (GPD1)
2. Isododecanoyl-CoA + Glycerol 3-phosphate => Coenzyme A + LysoPA(i-12:0/0:0); catalyst: Glycerol-3-phosphate acyltransferase (GPAM)

Proteins:
Glycerol-3-phosphate dehydrogenase [NAD(+)], cytoplasmic (GPD1, P21695); 1-Acyl-sn-glycerol-3-phosphate acyltransferase epsilon (AGPAT5, Q9NUQ2); Phosphatidate cytidylyltransferase 2 (CDS2, O95674); CDP-diacylglycerol--glycerol-3-phosphate 3-phosphatidyltransferase, mitochondrial (PGS1, Q32NB8); Phosphatidylglycerophosphatase and protein-tyrosine phosphatase 1 (PTPMT1, Q8WUK0); Cardiolipin synthase (CRLS1, Q9UJA2); Glycerol-3-phosphate acyltransferase

Genes in the diagram:
GPAM

Metabolites:
Coenzyme A; Cytidine monophosphate; Cytidine triphosphate; Dihydroxyacetone phosphate; Glycerol 3-phosphate; Hydrogen Ion; Isododecanoyl-CoA; LysoPA(i-12:0/0:0); NAD; NADH; PG(16:0/16:0); Phosphate; Pyrophosphate; Water

References:
PMID 16678169, PMID 21173190, PMID 22409430, PMID 18238778, PMID 24549054, PMID 7772607, PMID 14702039, PMID 17974005